salinosporamide A biosynthesis in an organism or community that the file does not name
Subsystem of AC (cumbof/muODE), a genome-scale metabolic model of an organism or community that the file does not name. It holds 12 reactions and 2 genes.

1. Adenosine:phosphate alpha-D-ribosyltransferase (rxn01138_c0), EC 2.4.2.1
   Phosphate + Adenosine <=> Ribose 1-phosphate + Adenine  (cytosol)
   Genes: CP102254_1_1743

2. Deoxyadenosine:orthophosphate ribosyltransferase (rxn01859_c0), EC 2.4.2.1
   Phosphate + Deoxyadenosine <=> Adenine + deoxyribose-1-phosphate  (cytosol)
   Genes: CP102254_1_1743

3. Deoxyguanosine:orthophosphate ribosyltransferase (rxn01446_c0), EC 2.4.2.2, 2.4.2.4
   Phosphate + Deoxyguanosine <=> Guanine + deoxyribose-1-phosphate  (cytosol)
   Genes: CP102254_1_1743 or CP102254_1_3390

4. guanosine:phosphate alpha-D-ribosyltransferase (rxn01548_c0), EC 2.4.2.1
   Phosphate + Guanosine <=> Ribose 1-phosphate + Guanine  (cytosol)
   Genes: CP102254_1_1743

5. inosine:phosphate alpha-D-ribosyltransferase (rxn01358_c0), EC 2.4.2.1
   Phosphate + Inosine <=> Ribose 1-phosphate + HYXN  (cytosol)
   Genes: CP102254_1_1743

6. Deoxyinosine:orthophosphate ribosyltransferase (rxn01985_c0), EC 2.4.2.2, 2.4.2.4
   Phosphate + Deoxyinosine <=> HYXN + deoxyribose-1-phosphate  (cytosol)
   Genes: CP102254_1_1743 or CP102254_1_3390

7. deoxyuridine:orthophosphate 2-deoxy-D-ribosyltransferase (rxn01799_c0), EC 2.4.2.2, 2.4.2.4
   Phosphate + Deoxyuridine <=> Uracil + deoxyribose-1-phosphate  (cytosol)
   Genes: CP102254_1_1743 or CP102254_1_3390

8. purine-nucleoside:phosphate ribosyltransferase (rxn01684_c0), EC 2.4.2.1
   Phosphate + Nebularine <=> Ribose 1-phosphate + Purine  (cytosol)
   Genes: CP102254_1_1743

9. Chorismate pyruvatemutase (rxn01256_c0), EC 5.4.99.5
   Chorismate => Prephenate  (cytosol)

10. N-Ribosylnicotinamide:orthophosphate ribosyltransferase (rxn01646_c0), EC 2.4.2.1
   Phosphate + N-Ribosylnicotinamide => H+ + Ribose 1-phosphate + Nicotinamide  (cytosol)
   Genes: CP102254_1_1743

11. Nicotinate D-ribonucleoside:orthophosphate ribosyltransferase (rxn01647_c0), EC 2.4.2.1
   Phosphate + Nicotinate D-ribonucleoside => H+ + Ribose 1-phosphate + Niacin  (cytosol)
   Genes: CP102254_1_1743

12. Xanthosine:orthophosphate ribosyltransferase (rxn01649_c0), EC 2.4.2.1
   Phosphate + Xanthosine => Ribose 1-phosphate + XAN  (cytosol)
   Genes: CP102254_1_1743